pregnenolone biosynthesis in Roseicyclus elongatus
Subsystem of Roseibacterium-elongatum (paromita98/RECONSTRUCTION-OF-GENOME-SCALE-METABOLIC-MODEL), a genome-scale metabolic model of Roseicyclus elongatus. It holds 11 reactions.

reaction | equation | compartment | EC | gene rule | PMID
Cholesterol:oxygen oxidoreductase (side-chain-cleaving) | H+ + O2 + NADPH + Cholesterol → H2O + NADP + 20alpha-Hydroxycholesterol | cytosol | 1.14.15.6 | - | -
20alpha-Hydroxycholesterol:oxygen oxidoreductase | H+ + O2 + NADPH + 20alpha-Hydroxycholesterol → H2O + NADP + 20alpha,22beta-Dihydroxycholesterol | cytosol | 1.14.15.6 | - | -
20alpha,22beta-Dihydroxycholesterol,ferredoxin:oxygen oxidoreductase (side-chain-cleaving) | 2 H+ + O2 + 20alpha,22beta-Dihydroxycholesterol + 2 Reduced adrenodoxin → 2 H2O + Pregnenolone + Isohexanal + 2 Oxidized adrenodoxin | cytosol | 1.14.15.6 | - | -
20alpha-Hydroxycholesterol:oxygen oxidoreductase (side-chain-cleaving) | 2 H+ + O2 + 20alpha-Hydroxycholesterol + 2 Reduced adrenodoxin → H2O + 20alpha,22beta-Dihydroxycholesterol + 2 Oxidized adrenodoxin | cytosol | 1.14.15.6 | - | -
rxn01965 | H+ + O2 + NADPH + Cholesterol → H2O + NADP + 22beta-Hydroxycholesterol | cytosol | 1.14.15.6 | - | -
22-beta-hydroxycholesterol 20-alpha-hydroxylation | H+ + O2 + NADPH + 22beta-Hydroxycholesterol → H2O + NADP + 20alpha,22beta-Dihydroxycholesterol | cytosol | 1.14.15.6 | - | -
22beta-Hydroxycholesterol:oxygen oxidoreductase (side-chain-cleaving) | 2 H+ + O2 + 22beta-Hydroxycholesterol + 2 Reduced adrenodoxin → H2O + 20alpha,22beta-Dihydroxycholesterol + 2 Oxidized adrenodoxin | cytosol | 1.14.15.6 | - | -
Cholesterol,reduced-adrenal-ferredoxin:oxygen oxidoreductase | 6 H+ + 3 O2 + Cholesterol + 6 Reduced adrenodoxin → 4 H2O + Pregnenolone + Isohexanal + 6 Oxidized adrenodoxin | cytosol | 1.14.15.6 | - | -
Cholesterol:oxygen oxidoreductase (side-chain-cleaving) | 2 H+ + O2 + Cholesterol + 2 Reduced adrenodoxin → H2O + 20alpha-Hydroxycholesterol + 2 Oxidized adrenodoxin | cytosol | 1.14.15.6 | - | -
rxn11562 | 2 H+ + O2 + Cholesterol + 2 Reduced adrenodoxin → H2O + 22beta-Hydroxycholesterol + 2 Oxidized adrenodoxin | cytosol | 1.14.15.6 | - | -
17alpha,20alpha-Dihydroxycholesterol:oxygen oxidoreductase (side-chain-cleaving) | 4 H+ + 2 O2 + 4 Reduced adrenodoxin + 17alpha,20alpha-Dihydroxycholesterol → 3 H2O + Isohexanal + 4 Oxidized adrenodoxin + 17alpha-Hydroxypregnenolone | cytosol | 1.14.15.6 | - | -